1624.0 (lanl/friendlyNets): Cysteine and methionine metabolism
Organism: Ligilactobacillus salivarius
16 reactions and 15 genes.
The model file names no subsystems; reactions are grouped by the subsystem or pathway that their identifiers have in BiGG, VMH, KEGG or MetaCyc, so a group may be only a fragment of its pathway.

- 5-Methylthioadenosine + H2O ⇌ Adenine + 5-Methylthio-D-ribose in the cytosol. Methylthioadenosine methylthioribohydrolase (EC 3.2.2.16, 3.2.2.9), encoded by WP_003700199.1 and WP_003700199.1.
- H2O + S-Adenosyl-homocysteine ⇌ Adenine + S-Ribosylhomocysteine in the cytosol. S-Adenosyl-L-homocysteine homocysteinylribohydrolase (EC 3.2.2.9), encoded by WP_003700199.1.
- Succinyl-CoA + L-Homoserine → CoA + O-Succinyl-L-homoserine in the cytosol. Succinyl-CoA:L-homoserine O-succinyltransferase (EC 2.3.1.46), encoded by WP_035150097.1 or WP_003700924.1.
- O-Succinyl-L-homoserine + H2S → Succinate + Homocysteine in the cytosol. O4-succinyl-L-homoserine:hydrogen sulfide S-(3-amino-3-carboxypropyl)transferase (EC 2.5.1.-, 2.5.1.48), encoded by WP_003700915.1.
- L-Cysteine + O-Succinyl-L-homoserine ⇌ Succinate + H+ + (2R)-2-azaniumyl-4-{[(2R)-2-azaniumyl-2-carboxylatoethyl]sulfanyl}butanoate in the cytosol. O-Succinyl-L-homoserine succinate-lyase (adding cysteine) (EC 2.5.1.48, 4.2.99.9), encoded by WP_003700915.1.
- S-Adenosyl-L-methionine + Homocysteine → S-Adenosyl-homocysteine + L-Methionine + H+ in the cytosol. S-Adenosyl-L-methionine:L-homocysteine S-methyltransferase (EC 2.1.1.10), encoded by WP_003700965.1.
- H2O + S-Adenosyl-homocysteine ⇌ Adenosine + Homocysteine in the cytosol. S-Adenosyl-L-homocysteine hydrolase (EC 3.3.1.1), encoded by WP_003700352.1.
- H2O + ATP + L-Methionine → Phosphate + PPi + S-Adenosyl-L-methionine + H+ in the cytosol. ATP:L-methionine S-adenosyltransferase (EC 2.5.1.6), encoded by WP_034982396.1.
- H2O + L-Methionine + trdox ⇌ L-Methionine S-oxide + trdrd in the cytosol. L-methionine:oxidized-thioredoxin S-oxidoreductase (EC 1.8.4.13, 1.8.4.14), encoded by WP_044004987.1 or msrA.
- O-Acetyl-L-homoserine + H2S2O3 + trdrd → Acetate + H+ + Sulfite + Homocysteine + trdox in the cytosol. O-acetyl-L-homoserine acetate-lyase (L-homocysteine forming), encoded by WP_003700915.1.
- 4-methylthio 2-oxobutyrate + L-Glutamate ⇌ 2-Oxoglutarate + L-Methionine in the cytosol. 2-keto-4-methylthiobutyrate transamination (EC 2.6.1.5, 2.6.1.57), encoded by WP_003699407.1.
- 2-Oxoglutarate + L-Cysteine ⇌ Mercaptopyruvate + L-Glutamate in the cytosol. L-Cysteine:2-oxoglutarate aminotransferase (EC 2.6.1.1, 2.6.1.3), encoded by WP_003699665.1 or WP_003701201.1 or WP_003700077.1.
- L-Methionine + Tetrahydrofolate → Homocysteine + 5-Methyltetrahydrofolate in the cytosol. 5-Methyltetrahydrofolate:L-homocysteine S-methyltransferase (EC 2.1.1.13), no gene assigned.
- H2S + O-Acetyl-L-serine → Acetate + L-Cysteine in the cytosol. O3-acetyl-L-serine:hydrogen-sulfide 2-amino-2-carboxyethyltransferase (EC 2.5.1.47, 2.5.1.65), encoded by WP_003700922.1.
- H2O + L-Cysteine → NH3 + Pyruvate + H+ + H2S in the cytosol. L-Cysteine hydrogen-sulfide-lyase (deaminating; pyruvate-forming) (EC 4.1.99.1, 4.4.1.1, 4.4.1.28), encoded by WP_003701456.1.
- H2S + O-Acetyl-L-homoserine → Acetate + Homocysteine in the cytosol. O-acetyl-L-homoserine:hydrogen sulfide S-(3-amino-3-carboxypropyl)transferase (EC 2.5.1.49, 4.2.99.10), encoded by WP_003700915.1.